Purine metabolism in an organism or community that the file does not name
Subsystem of iCTH754 (maranasgroup/iCTH669), a genome-scale metabolic model of an organism or community that the file does not name. It holds 4 reactions and 6 genes.
The model file names no subsystems; reactions are grouped by the subsystem or pathway that their identifiers have in BiGG, VMH, KEGG or MetaCyc, so a group may be only a fragment of its pathway.

1. ATP:IDP phosphotransferase, mitochondria (NDPK9), EC 2.7.4.6
   ATP_c + IDP_c => ADP_c + ITP_c  (cytosol)
   Genes: CLO1313_RS07615_CDS_1 [CLO1313_RS07615]

2. 1-(5-phospho-D-ribosyl)-5-amino-4-imidazolecarboxylate carboxy-lyase (PRAICL), EC 4.1.1.21
   AIR_c + CO2_c => 5 Phosphoribosyl 4 carboxy 5 aminoimidazole c + H plus c  (cytosol)
   Genes: CLO1313_RS09365_CDS_1 [CLO1313_RS09365] or CLO1313_RS05140_CDS_1 [CLO1313_RS05140]

3. Adenine phosphoribosyltransferase (ADPT2), EC 2.4.2.7
   AICAR_c + H plus c + PPi_c <=> 5-Amino-4-imidazolecarboxyamide + 5-Phospho-alpha-D-ribose 1-diphosphate  (cytosol)
   Genes: CLO1313_RS04660_CDS_1 [CLO1313_RS04660] or CLO1313_RS04650_CDS_1 [CLO1313_RS04650]

4. GMP:diphosphate 5-phospho-alpha-D-ribosyltransferase (GPAR), EC 2.4.2.7, 2.4.2.8, 2.4.2.22
   Guanine_c + 5-Phospho-alpha-D-ribose 1-diphosphate => GMP_c + H plus c + PPi_c  (cytosol)
   Genes: CLO1313_RS14875_CDS_1 [CLO1313_RS14875] or CLO1313_RS04650_CDS_1 [CLO1313_RS04650]